Path2Models BMID000000140720: Carotenoid biosynthesis
Organism: Mycobacterium bovis (strain BCG / Pasteur 1173P2)
3 reactions and 2 genes.
The model assigns no subsystems; reactions are grouped by the KEGG pathway of their KEGG reaction, so a group may be only a fragment of its pathway. Arrows are two-way because the pipeline did not curate directions.

reaction | equation | compartment | EC | gene rule | PMID
Geranylgeranyl-diphosphate:geranylgeranyl-diphosphate geranylgeranyltransferase | 2 Geranylgeranyl diphosphate ⇌ diphosphate(3-) + (1R,2R,3R)-prephytoene diphosphate | intracellular | 2.5.1.32, 2.5.1.99 | BCG_3467c | -
prephytoene diphosphate:geranylgeranyl-diphosphate geranylgeranyltransferase | diphosphate(3-) + 15-cis-phytoene ⇌ (1R,2R,3R)-prephytoene diphosphate | intracellular | 2.5.1.32 | BCG_3467c | -
prephytoene diphosphate:geranylgeranyl-diphosphate geranylgeranyltransferase | diphosphate(3-) + all-trans-phytoene ⇌ (1R,2R,3R)-prephytoene diphosphate | intracellular | 2.5.1.32, 2.5.1.99 | BCG_3467c or MetaCyc_GJW7_3510_MONOMER | -